One subsystem of Citrobacter_youngae_Metacyc (JunGeng/Microbiota-D3), a genome-scale metabolic model of Citrobacter youngae: 3 reactions and 3 genes.

1. dihydropteroate synthase, EC 2.5.1.105
   [1-(2-amino-7-methyl-4-oxo-7,8-dihydro-3H-pteridin-6-yl)]ethyl diphosphate + 4-(beta-D-ribofuranosyl)aminobenzene-5'-phosphate -> [1-(2-amino-7-methyl-4-oxo-7,8-dihydro-3H-pteridin-6-yl)]ethyl-4-(beta-D-ribofuranosyl)aminobenzene 5'-phosphate + diphosphate  (system)
   Genes: QRZ63_RS05895

2. dihydroneopterin aldolase;7,8-dihydroneopterin aldolase, EC 4.1.2.25
   7,8-dihydroneopterin -> 6-(hydroxymethyl)-7,8-dihydropterin + glycolaldehyde  (system)
   Genes: WP_124021428.1

3. chorismate lyase, EC 4.1.3.40
   chorismate -> 4-Hydroxybenzoate + pyruvate  (system)
   Genes: ubiC

Genes: QRZ63_RS05895, WP_124021428.1, ubiC

Subsystem: tetrahydromethanopterin biosynthesis